# Biosynthesis of nucleotide sugars - Psychrobacillus psychrotolerans
KEGG pathway ppst01250
Organism: Psychrobacillus psychrotolerans (Prokaryotes > Bacteria > Bacilli > Psychrobacillus)
Projected from a reference pathway through KEGG orthologs, so not all of it need apply to this organism.
Only part of this genome's gene assignments is listed here.
Class: Pathway map

## UDP-GlcNAc biosynthesis, prokaryotes, Fru-6P => UDP-GlcNAc (module M00909, complete in this genome)
(1) D-Fructose 6-phosphate => D-Glucosamine 6-phosphate. Reaction R00768.
(2) D-Glucosamine 6-phosphate => alpha-D-Glucosamine 1-phosphate. Reaction R02060.
(3) alpha-D-Glucosamine 1-phosphate => N-Acetyl-alpha-D-glucosamine 1-phosphate. Acetyl-CoA + alpha-D-Glucosamine 1-phosphate <=> CoA + N-Acetyl-alpha-D-glucosamine 1-phosphate (R05332, EC 2.3.1.157). Catalysed by bifunctional UDP-N-acetylglucosamine pyrophosphorylase / glucosamine-1-phosphate N-acetyltransferase: glmU (ACN6MU_15540).
(4) N-Acetyl-alpha-D-glucosamine 1-phosphate => UDP-N-acetyl-alpha-D-glucosamine. UTP + N-Acetyl-alpha-D-glucosamine 1-phosphate <=> Diphosphate + UDP-N-acetyl-alpha-D-glucosamine (R00416, EC 2.7.7.23). Catalysed by bifunctional UDP-N-acetylglucosamine pyrophosphorylase / glucosamine-1-phosphate N-acetyltransferase: glmU.

## Modules complete in this genome
* UDP-GlcNAc biosynthesis, prokaryotes, Fru-6P => UDP-GlcNAc (M00909)
* UDP-MurNAc biosynthesis, Fru-6P => UDP-MurNAc (M00995)
